Methane metabolism - Campylobacter jejuni RM1221
KEGG pathway cjr00680
Organism: Campylobacter jejuni RM1221 (Prokaryotes > Bacteria > Campylobacterota > Campylobacter)
Genes are placed on KEGG's reference pathway by orthology. The organism may not use every step.
Class: Metabolism > Energy metabolism

Methane is metabolized principally by methanotrophs and methanogens in the global carbon cycle. Methanotrophs consume methane as the only source of carbon, while methanogens produce methane as a metabolic byproduct. Methylotrophs, which are microorganisms that can obtain energy for growth by oxidizing one-carbon compounds, such as methanol and methane, are situated between methanotrophs and methanogens. Methanogens can obtain energy for growth by converting a limited number of substrates to methane under anaerobic conditions. Three types of methanogenic pathways are known: CO2 to methane, methanol to methane, and acetate to methane. Methanogens use 2-mercaptoethanesulfonate (CoM; coenzyme M) as the terminal methyl carrier in methanogenesis and have four enzymes for CoM biosynthesis. Coenzyme B-Coenzyme M heterodisulfide reductase (Hdr), requiring for the final reaction steps of methanogenic pathway, is divided into two types: cytoplasmic HdrABC in most methanogens and membrane-bound HdrED in Methanosarcina species. In methanotrophs and methyltrophs methane is oxidized to form formaldehyde, which is at the diverging point for further oxidation to CO2 for energy source and assimilation for biosynthesis. There are three pathways that convert formaldehyde to C2 or C3 compounds: serine pathway, ribulose monophosphate pathway, and xylulose monophosphate pathway. The first two pathways are found in prokaryotes and the third is found in yeast. As a special case of methylotrophs, various amines can be used as carbon sources in trimethylamine metabolism.

Serine biosynthesis, glycerate-3P => serine (module M00020, complete in this genome):
Step 1: 3-Phospho-D-glycerate => 3-Phosphonooxypyruvate. 3-Phospho-D-glycerate + NAD+ <=> 3-Phosphonooxypyruvate + NADH + H+ (R01513, EC 1.1.1.95). Catalysed by D-3-phosphoglycerate dehydrogenase / 2-oxoglutarate reductase: serA (CJE0970).
Step 2: 3-Phosphonooxypyruvate => O-Phospho-L-serine. O-Phospho-L-serine + 2-Oxoglutarate <=> 3-Phosphonooxypyruvate + L-Glutamate (R04173, EC 2.6.1.52). Catalysed by phosphoserine aminotransferase: serC (CJE0371).
Step 3: O-Phospho-L-serine => L-Serine. O-Phospho-L-serine + H2O <=> L-Serine + Orthophosphate (R00582, EC 3.1.3.3). Catalysed by phosphoserine phosphatase: serB (CJE0330).

Formaldehyde assimilation, xylulose monophosphate pathway (module M00344, partly present):
Step 1: Formaldehyde => Glycerone. Reaction R01440. No gene is listed for this step.
Step 2: Glycerone => Glycerone phosphate. Reaction R01011. No gene is listed for this step.
Step 3: Glycerone phosphate <=> D-Fructose 1,6-bisphosphate. D-Fructose 1,6-bisphosphate <=> Glycerone phosphate + D-Glyceraldehyde 3-phosphate (R01068, EC 4.1.2.13). Catalysed by fructose-bisphosphate aldolase, class II: fbaA (CJE0700).
Step 4: D-Fructose 1,6-bisphosphate => D-Fructose 6-phosphate. D-Fructose 1,6-bisphosphate + H2O <=> D-Fructose 6-phosphate + Orthophosphate (R00762, EC 3.1.3.11). Catalysed by fructose-1,6-bisphosphatase I: fbp (CJE0927).

Further reactions:
  Glycine => L-Serine. 5,10-Methylenetetrahydrofolate + Glycine + H2O <=> Tetrahydrofolate + L-Serine (R00945, EC 2.1.2.1). Catalysed by glycine hydroxymethyltransferase: glyA (CJE0451).
  2-Phospho-D-glycerate <=> Phosphoenolpyruvate. 2-Phospho-D-glycerate <=> Phosphoenolpyruvate + H2O (R00658, EC 4.2.1.11). Catalysed by enolase 1/2/3: eno (CJE1844).
  Oxaloacetate => (S)-Malate. (S)-Malate + NAD+ <=> Oxaloacetate + NADH + H+ (R00342, EC 1.1.1.37). Catalysed by malate dehydrogenase: mdh (CJE0636).
  Acetate <=> Acetyl phosphate. ATP + Acetate <=> ADP + Acetyl phosphate (R00315, EC 2.7.2.1). Catalysed by acetate kinase: ackA (CJE0788).
  Acetyl phosphate <=> Acetyl-CoA. Acetyl-CoA + Orthophosphate <=> CoA + Acetyl phosphate (R00230, EC 2.3.1.8). Catalysed by phosphate acetyltransferase: pta (CJE0787).
  Acetate <=> Acetyl-CoA. ATP + Acetate + CoA <=> AMP + Diphosphate + Acetyl-CoA (R00235, EC 6.2.1.1). Catalysed by acetyl-CoA synthetase: acs (CJE1708).
  (2R)-3-Sulfolactate => 3-Sulfopyruvate. (2R)-3-Sulfolactate + NAD+ <=> 3-Sulfopyruvate + NADH + H+ (R07136, EC 1.1.1.37). Catalysed by malate dehydrogenase: mdh.
  L-Serine => 5,10-Methylenetetrahydromethanopterin. L-Serine + 5,6,7,8-Tetrahydromethanopterin <=> 5,10-Methylenetetrahydromethanopterin + Glycine + H2O (R09099, EC 2.1.2.1). Catalysed by glycine hydroxymethyltransferase: glyA.
  2-Phospho-D-glycerate <=> 3-Phospho-D-glycerate (R01518, EC 5.4.2.12). Catalysed by 2,3-bisphosphoglycerate-independent phosphoglycerate mutase: pgm (CJE0484).
  Formate => CO2. Formate + NAD+ <=> H+ + CO2 + NADH (R00519, EC 1.17.1.9). Catalysed by formate dehydrogenase major subunit: fdhA (CJE1684); formate dehydrogenase iron-sulfur subunit: fdhB (CJE1683); formate dehydrogenase subunit gamma: fdhC (CJE1682).

Compounds on the reference map, across all species:
CO2; Pyruvate; Acetyl-CoA; Acetate; Oxaloacetate; Glycine; Glyoxylate; Formate; L-Serine; Formaldehyde; Phosphoenolpyruvate; L-Tyrosine; D-Fructose 6-phosphate; Tetrahydrofolate; Glycerone phosphate; D-Glyceraldehyde 3-phosphate; Methanol; 5,10-Methylenetetrahydrofolate; (S)-Malate; Hydroxypyruvate; Glycerone; 3-Phospho-D-glycerate; D-Ribulose 5-phosphate; Methylamine; Acetyl phosphate; D-Xylulose 5-phosphate; CO; D-Glycerate; 2-Oxoadipate; D-Fructose 1,6-bisphosphate; Tyramine; Dimethylamine; Trimethylamine; Sulfoacetaldehyde; 2-Phospho-D-glycerate; Methanofuran; Coenzyme F420; Formylmethanofuran; O-Phospho-L-serine; S-Formylglutathione; N-Methyl-L-glutamate; Reduced coenzyme F420; Trimethylamine N-oxide; 5,6,7,8-Tetrahydromethanopterin; 5-Formyl-5,6,7,8-tetrahydromethanopterin; Methane; 3-Phosphonooxypyruvate; Coenzyme M; 2-(Methylthio)ethanesulfonate; 5,10-Methenyltetrahydromethanopterin; L-Malyl-CoA; 5,10-Methylenetetrahydromethanopterin; 5-Methyl-5,6,7,8-tetrahydromethanopterin; Coenzyme B; 5-Amino-6-(1-D-ribitylamino)uracil; Coenzyme M 7-mercaptoheptanoylthreonine-phosphate heterodisulfide; 3-Sulfopyruvate; D-arabino-Hex-3-ulose 6-phosphate; (2R)-O-Phospho-3-sulfolactate; (2R)-3-Sulfolactate; S-(Hydroxymethyl)glutathione; (R)-(Homo)2-citrate; 2-Oxopimelate; 2-Oxosuberate; 7-Oxoheptanoic acid; 7-Mercaptoheptanoic acid; 7-Mercaptoheptanoylthreonine; (-)-threo-Iso(homo)2-citrate; (R)-(Homo)3-citrate; (-)-threo-Iso(homo)3-citrate; 5-Methyl-H4SPT; Tetrahydrosarcinapterin; Coenzyme F420-3; Coenzyme F420-1; Coenzyme F420-0; 7,8-Didemethyl-8-hydroxy-5-deazariboflavin; (2S)-Lactyl-2-diphospho-5'-guanosine; (2S)-2-Phospholactate; cis-(Homo)2-aconitate; cis-(Homo)3-aconitate; gamma-Glutamyltyramine; (5-Formylfuran-3-yl)methyl phosphate; [5-(Aminomethyl)furan-3-yl]methyl phosphate; [5-(Aminomethyl)furan-3-yl]methyl diphosphate; (4-{4-[2-(gamma-L-Glutamylamino)ethyl]phenoxymethyl}furan-2-yl)methanamine; 5-Amino-5-(4-hydroxybenzyl)-6-(D-ribitylimino)-5,6-dihydrouracil; Dehydro coenzyme F420-0; Enolpyruvoyl-2-diphospho-5'-guanosine

Modules complete in this genome:
  Serine biosynthesis, glycerate-3P => serine (M00020)

Related pathways:
  Glycolysis / Gluconeogenesis; Pentose phosphate pathway; Glycine, serine and threonine metabolism; Lysine biosynthesis; Glyoxylate and dicarboxylate metabolism; Other carbon fixation pathways; Riboflavin metabolism; Folate biosynthesis; Nitrogen metabolism; Sulfur metabolism
